53346.53 (emmamglass/Bacterial_Pathogens_GENRE_Database): Pyruvate metabolism
Organism: Enterococcus mundtii
13 reactions and 23 genes.
The model file names no subsystems; reactions are grouped by the subsystem or pathway that their identifiers have in BiGG, VMH, KEGG or MetaCyc, so a group may be only a fragment of its pathway.
Gene identifiers with a prefix, such as emu:EMQU_1781, appear to be sequence matches in KEGG and can belong to other species.

- Oxaloacetate + H+ → CO2 + Pyruvate in the cytosol. Oxaloacetate Carboxy-Lyase (Pyruvate-Forming) (EC 1.1.1.38, 1.1.1.40, 4.1.1.112), encoded by emu:EMQU_1781 or gan:UMN179_01974.
- CoA + Pyruvate ⇌ Acetyl-CoA + Formate in the cytosol. Pyruvate Formate Lyase (EC 2.3.1.54), encoded by emu:EMQU_1120.
- CoA + Acetyl adenylate ⇌ AMP + Acetyl-CoA + H+ in the cytosol. Acetyl Adenylate:Coa Acetyltransferase (EC 6.2.1.1), encoded by msv:Mesil_1587 or llm:llmg_0627.
- NAD + D-Lactate ⇌ NADH + Pyruvate + H+ in the cytosol. D-Lactate Dehydrogenase (EC 1.1.1.28), encoded by emu:EMQU_2453.
- NTP + Pyruvate ⇌ NDP + Phosphoenolpyruvate + H+ in the cytosol. NTP:pyruvate O2-phosphotransferase (EC 2.7.1.40), encoded by emu:EMQU_1004.
- L-Malate + NAD ⇌ NADH + CO2 + Pyruvate in the cytosol. 'malic' enzyme (EC 1.1.1.38, 1.1.1.39), encoded by cac:CA_C1589.
- O2 + Phosphate + Pyruvate + H+ → Acetylphosphate + CO2 + H2O2 in the cytosol. Pyruvate:oxygen 2-oxidoreductase (phosphorylating) (EC 1.2.3.3), encoded by emu:EMQU_0017.
- H2O + Acetylphosphate → Phosphate + Acetate + H+ in the cytosol. Acylphosphatase (EC 3.6.1.7), encoded by emu:EMQU_1910.
- ATP + Acetate → Acetyl adenylate + PPi in the cytosol. ATP:acetate adenylyltransferase (EC 6.2.1.1), encoded by msv:Mesil_1587 or llm:llmg_0627.
- (R)-S-Lactoylglutathione + H2O ⇌ GSH + D-Lactate + H+ in the cytosol. Glyoxalase Ii (EC 3.1.2.6), encoded by emu:EMQU_1217 or myg:ASO20_01050 or phx:KGNDJEFE_00345 or erm:EYR00_07515 or bbau:AEM51_01700.
- (R)-S-Lactoylglutathione ⇌ 2-Oxopropanal + GSH in the cytosol. (R)-S-Lactoylglutathione methylglyoxal-lyase (isomerizing) (EC 4.4.1.5), encoded by blon:BLIJ_0295 or vhl:BME96_05240 or emu:EMQU_2027 or emu:EMQU_0335 or mmed:Mame_04769 or emu:EMQU_1560.
- H2O + 2-Oxopropanal → H+ + D-Lactate in the cytosol. (R)-Lactate Hydro-Lyase (EC 4.2.1.130), encoded by amyc:CU254_23335.
- L-Lactate + O2 → H2O + CO2 + Acetate in the cytosol. (S)-Lactate:oxygen 2-oxidoreductase(decarboxylating) (EC 1.13.12.4), encoded by bon:A361_02260.

Genes: emu:EMQU_1781, gan:UMN179_01974, emu:EMQU_1217, myg:ASO20_01050, phx:KGNDJEFE_00345, erm:EYR00_07515, bbau:AEM51_01700, blon:BLIJ_0295, vhl:BME96_05240, emu:EMQU_2027, emu:EMQU_0335, mmed:Mame_04769, emu:EMQU_1560, msv:Mesil_1587, llm:llmg_0627, emu:EMQU_1910, bon:A361_02260, emu:EMQU_1120, emu:EMQU_2453, amyc:CU254_23335, emu:EMQU_1004, cac:CA_C1589, emu:EMQU_0017